A KEGG organism pathway
Organism: Guptibacillus hwajinpoensis (Prokaryotes > Bacteria > Bacilli > Guptibacillus) (part 4 of 7)
Derived from the reference map by orthology, which does not show that the pathway is active here.

[Reaction sequence 55 (genes listed for only part of it)]
(4) 1-Deoxy-D-xylulose 5-phosphate + Iminoglycine + Thiocarboxy-[sulfur-carrier protein] <=> 2-[(2R,5Z)-2-Carboxy-4-methylthiazol-5(2H)-ylidene]ethyl phosphate. 1-Deoxy-D-xylulose 5-phosphate + Iminoglycine + Thiocarboxy-[sulfur-carrier protein] <=> 2-[(2R,5Z)-2-Carboxy-4-methylthiazol-5(2H)-ylidene]ethyl phosphate + Sulfur-carrier protein + 2 H2O (R10247, EC 2.8.1.10). Catalysed by thiazole synthase: LC071_03870.
(5) 2-[(2R,5Z)-2-Carboxy-4-methylthiazol-5(2H)-ylidene]ethyl phosphate <=> 2-(2-Carboxy-4-methylthiazol-5-yl)ethyl phosphate. Reaction R09977. No gene is listed for this step.
(6) New starting compound: Aminoimidazole ribotide <=> 4-Amino-2-methyl-5-(phosphooxymethyl)pyrimidine. Reaction R03472. No gene is listed for this step.
(7) 4-Amino-2-methyl-5-(phosphooxymethyl)pyrimidine <=> 4-Amino-5-hydroxymethyl-2-methylpyrimidine diphosphate. ATP + 4-Amino-2-methyl-5-(phosphooxymethyl)pyrimidine <=> ADP + 4-Amino-5-hydroxymethyl-2-methylpyrimidine diphosphate (R04509, EC 2.7.4.7). Catalysed by hydroxymethylpyrimidine/phosphomethylpyrimidine kinase: thiD (LC071_03860).
(8) 4-Amino-5-hydroxymethyl-2-methylpyrimidine diphosphate + 2-(2-Carboxy-4-methylthiazol-5-yl)ethyl phosphate <=> Thiamin monophosphate. 4-Amino-5-hydroxymethyl-2-methylpyrimidine diphosphate + 2-(2-Carboxy-4-methylthiazol-5-yl)ethyl phosphate <=> Thiamin monophosphate + Diphosphate + CO2 (R10712, EC 2.5.1.3). Catalysed by thiamine-phosphate pyrophosphorylase: thiE (LC071_03880).
(9) Thiamin monophosphate <=> Thiamin diphosphate. ATP + Thiamin monophosphate <=> ADP + Thiamin diphosphate (R00617, EC 2.7.4.16). Catalysed by thiamine-monophosphate kinase: thiL (LC071_13285).

[Reaction sequence 56 (genes listed for only part of it)]
(1) D-Gluconic acid <=> 2-Dehydro-3-deoxy-D-gluconate. Reaction R01538. No gene is listed for this step.
(2) 2-Dehydro-3-deoxy-D-gluconate <=> 2-Dehydro-3-deoxy-6-phospho-D-gluconate. ATP + 2-Dehydro-3-deoxy-D-gluconate <=> ADP + 2-Dehydro-3-deoxy-6-phospho-D-gluconate (R01541, EC 2.7.1.45). Catalysed by 2-dehydro-3-deoxygluconokinase: LC071_09120, LC071_09135, LC071_09825, LC071_18820.
(3) 2-Dehydro-3-deoxy-6-phospho-D-gluconate <=> D-Glyceraldehyde 3-phosphate + Pyruvate (R05605, EC 4.1.2.14). Catalysed by 2-dehydro-3-deoxyphosphogluconate aldolase / (4S)-4-hydroxy-2-oxoglutarate aldolase: eda (LC071_09105), eda (LC071_09145), LC071_09820, LC071_18825.
(4) D-Glyceraldehyde 3-phosphate <=> 3-Phospho-D-glyceroyl phosphate. Reaction R01061 (gap, LC071_05500), as in step 6 of reaction sequence 4. Alternatively: Reaction R01063 (LC071_05500), as in step 6 of reaction sequence 4.
(5) 3-Phospho-D-glyceroyl phosphate <=> 3-Phospho-D-glycerate. Reaction R01512 (LC071_08050), as in step 7 of reaction sequence 4.

[Reaction sequence 57 (genes listed for only part of it)]
(1) UDP <=> dUDP. Reaction R02018 (LC071_03715, LC071_07640, LC071_07635, LC071_11505), as in step 7 of reaction sequence 11.
(2) dUDP <=> dUTP. Reaction R02331 (ndk), as in step 8 of reaction sequence 11.
(3) dUTP <=> dUMP. Reaction R02100. No gene is listed for this step.
(4) dUMP <=> dTMP. dUMP + 5,10-Methylenetetrahydrofolate <=> Dihydrofolate + dTMP (R02101, EC 2.1.1.45). Catalysed by thymidylate synthase: LC071_00475.
(5) dTMP <=> dTDP. ATP + dTMP <=> ADP + dTDP (R02094, EC 2.7.4.9). Catalysed by dTMP kinase: tmk (LC071_12055).
(6) dTDP <=> dTTP. ATP + dTDP <=> ADP + dTTP (R02093, EC 2.7.4.6). Catalysed by nucleoside-diphosphate kinase: ndk.

[Reaction sequence 58 (genes listed for only part of it)]
(1) L-Tryptophan <=> L-Formylkynurenine. L-Tryptophan + Oxygen <=> L-Formylkynurenine (R00678, EC 1.13.11.11). Catalysed by tryptophan 2,3-dioxygenase: kynA (LC071_01075).
(2) L-Formylkynurenine <=> L-Kynurenine. L-Formylkynurenine + H2O <=> Formate + L-Kynurenine (R01959, EC 3.5.1.9). Catalysed by arylformamidase: LC071_20005.
(3) L-Kynurenine <=> 3-Hydroxy-L-kynurenine. Reaction R01960. No gene is listed for this step.
(4) 3-Hydroxy-L-kynurenine <=> 3-Hydroxyanthranilate. 3-Hydroxy-L-kynurenine + H2O <=> 3-Hydroxyanthranilate + L-Alanine (R02668, EC 3.7.1.3). Catalysed by kynureninase: kynU (LC071_02270).
(5) 3-Hydroxyanthranilate <=> 2-Amino-3-carboxymuconate semialdehyde. Reaction R02665. No gene is listed for this step.
(6) 2-Amino-3-carboxymuconate semialdehyde <=> Quinolinate. Quinolinate + H2O <=> 2-Amino-3-carboxymuconate semialdehyde (R04293). Non-enzymatic.
(7) Quinolinate <=> Nicotinate D-ribonucleotide. Nicotinate D-ribonucleotide + Diphosphate + CO2 <=> Quinolinate + 5-Phospho-alpha-D-ribose 1-diphosphate (R03348, EC 2.4.2.19). Catalysed by nicotinate-nucleotide pyrophosphorylase (carboxylating): nadC (LC071_04955).
(8) Nicotinate D-ribonucleotide <=> Deamino-NAD+. ATP + Nicotinate D-ribonucleotide <=> Diphosphate + Deamino-NAD+ (R03005, EC 2.7.7.18). Catalysed by nicotinate-nucleotide adenylyltransferase: LC071_04445, nadD (LC071_09775).
(9) Deamino-NAD+ <=> NAD+. Reaction R00189 or R00257. No gene is listed for this step.

[Reaction sequence 59 (genes listed for only part of it)]
(1) L-Aspartate <=> Iminoaspartate. L-Aspartate + Oxygen <=> Iminoaspartate + Hydrogen peroxide (R00481, EC 1.4.3.16). Catalysed by L-aspartate oxidase: nadB (LC071_04960).
(2) Iminoaspartate <=> Quinolinate. Quinolinate + 2 H2O + Orthophosphate <=> Iminoaspartate + Glycerone phosphate (R04292, EC 2.5.1.72). Catalysed by quinolinate synthase: nadA (LC071_04950).
(3) Quinolinate <=> Nicotinate D-ribonucleotide. Reaction R03348 (nadC), as in step 7 of reaction sequence 58.
(4) Nicotinate D-ribonucleotide <=> Deamino-NAD+. Reaction R03005 (LC071_04445, nadD), as in step 8 of reaction sequence 58.
(5) Deamino-NAD+ <=> NAD+. Reaction R00189 or R00257. No gene is listed for this step.

[Reaction sequence 60]
(1) Sulfate <=> Adenylyl sulfate. ATP + Sulfate <=> Diphosphate + Adenylyl sulfate (R00529, EC 2.7.7.4). Catalysed by sulfate adenylyltransferase: sat (LC071_04105), sat (LC071_10075).
(2) Adenylyl sulfate <=> 3'-Phosphoadenylyl sulfate. ATP + Adenylyl sulfate <=> ADP + 3'-Phosphoadenylyl sulfate (R00509, EC 2.7.1.25). Catalysed by adenylylsulfate kinase: cysC (LC071_04100), cysC (LC071_10085).
(3) 3'-Phosphoadenylyl sulfate <=> Sulfite. Thioredoxin + 3'-Phosphoadenylyl sulfate <=> Thioredoxin disulfide + Sulfite + Adenosine 3',5'-bisphosphate (R02021, EC 1.8.4.8). Catalysed by phosphoadenosine phosphosulfate reductase: LC071_04115.
(4) Sulfite <=> Hydrogen sulfide. Hydrogen sulfide + 3 NADP+ + 3 H2O <=> Sulfite + 3 NADPH + 3 H+ (R00858, EC 1.8.1.2). Catalysed by sulfite reductase (NADPH) hemoprotein beta-component: cysI (LC071_19335).

[Reaction sequence 61]
(1) 3-Methyl-2-oxobutanoic acid + Acetyl-CoA <=> alpha-Isopropylmalate. alpha-Isopropylmalate + CoA <=> Acetyl-CoA + 3-Methyl-2-oxobutanoic acid + H2O (R01213, EC 2.3.3.13). Catalysed by 2-isopropylmalate synthase: LC071_07250.
(2) alpha-Isopropylmalate => (2R,3S)-3-Isopropylmalate. alpha-Isopropylmalate <=> 2-Isopropylmaleate + H2O (R03968, EC 4.2.1.33). Catalysed by 3-isopropylmalate/(R)-2-methylmalate dehydratase large subunit: leuC (LC071_07240). Then: (2R,3S)-3-Isopropylmalate <=> 2-Isopropylmaleate + H2O (R04001, EC 4.2.1.33). Catalysed by 3-isopropylmalate/(R)-2-methylmalate dehydratase large subunit: leuC.
(3) (2R,3S)-3-Isopropylmalate <=> 4-Methyl-2-oxopentanoate. (2R,3S)-3-Isopropylmalate + NAD+ <=> (2S)-2-Isopropyl-3-oxosuccinate + NADH + H+ (R04426, EC 1.1.1.85). Catalysed by 3-isopropylmalate dehydrogenase: leuB (LC071_07245). Then: 4-Methyl-2-oxopentanoate + CO2 <=> (2S)-2-Isopropyl-3-oxosuccinate (R01652). Non-enzymatic.

[Reaction sequence 62 (genes listed for only part of it)]
(1) AMP <=> IMP. Reaction R00181. No gene is listed for this step.
(2) IMP <=> Inosine. IMP + H2O <=> Inosine + Orthophosphate (R01126, EC 3.1.3.5). Catalysed by 2',3'-cyclic-nucleotide 2'-phosphodiesterase / 3'-nucleotidase / 5'-nucleotidase: LC071_10150.
(3) From the substrate of step 1: AMP <=> Adenosine. AMP + H2O <=> Adenosine + Orthophosphate (R00183, EC 3.1.3.5). Catalysed by 2',3'-cyclic-nucleotide 2'-phosphodiesterase / 3'-nucleotidase / 5'-nucleotidase: LC071_10150.
(4) Adenosine <=> Inosine. Adenosine + H2O <=> Inosine + Ammonia (R01560, EC 3.5.4.4). Catalysed by purine-nucleoside/S-methyl-5'-thioadenosine phosphorylase / adenosine deaminase: pgeF.
(5) Inosine <=> Hypoxanthine. Inosine + Orthophosphate <=> Hypoxanthine + alpha-D-Ribose 1-phosphate (R01863, EC 2.4.2.1). Catalysed by purine-nucleoside phosphorylase: deoD (LC071_20025); purine-nucleoside/S-methyl-5'-thioadenosine phosphorylase / adenosine deaminase: pgeF.
(6) Hypoxanthine <=> Xanthine. Reaction R01768 or R01769. No gene is listed for this step.
(7) Xanthine <=> Urate. Reaction R02103 or R02107. No gene is listed for this step.

[Reaction sequence 63 (genes listed for only part of it)]
(1) Ammonia <=> L-Glutamine. ATP + L-Glutamate + Ammonia <=> ADP + Orthophosphate + L-Glutamine (R00253, EC 6.3.1.2). Catalysed by glutamine synthetase: glnA (LC071_17335), glnA (LC071_22330).
(2) L-Glutamine <=> Carbamoyl phosphate. Reaction R00575 (carB, LC071_09610, LC071_00675, LC071_21660), as in step 1 of reaction sequence 53.
(3) Carbamoyl phosphate <=> L-Citrulline. Carbamoyl phosphate + L-Ornithine <=> Orthophosphate + L-Citrulline (R01398, EC 2.1.3.3). Catalysed by ornithine carbamoyltransferase: argF (LC071_00690).
(4) L-Citrulline <=> N-(L-Arginino)succinate. Reaction R01954. No gene is listed for this step.
(5) N-(L-Arginino)succinate <=> L-Arginine. Reaction R01086 (argH), as in step 8 of reaction sequence 54.
(6) L-Arginine <=> CO2 + Ammonia. Reaction R13308. No gene is listed for this step.

[Reaction sequence 64]
(1) Chorismate <=> Prephenate (R01715, EC 5.4.99.5). Catalysed by chorismate mutase: aroH (LC071_02560); chorismate mutase: LC071_04980; 3-deoxy-7-phosphoheptulonate synthase / chorismate mutase: LC071_05870.
(2) Prephenate <=> Phenylpyruvate. Prephenate <=> Phenylpyruvate + H2O + CO2 (R01373, EC 4.2.1.51). Catalysed by prephenate dehydratase: pheA (LC071_04975).
(3) Phenylpyruvate <=> L-Phenylalanine. L-Phenylalanine + 2-Oxoglutarate <=> Phenylpyruvate + L-Glutamate (R00694, EC 2.6.1.1, 2.6.1.9). Catalysed by aspartate aminotransferase: LC071_02375; histidinol-phosphate aminotransferase: hisC.

[Reaction sequence 65]
(1) Chorismate <=> Prephenate. Reaction R01715 (aroH, LC071_04980, LC071_05870), as in step 1 of reaction sequence 64.
(2) Prephenate <=> 3-(4-Hydroxyphenyl)pyruvate. Prephenate + NAD+ <=> 3-(4-Hydroxyphenyl)pyruvate + CO2 + NADH + H+ (R01728, EC 1.3.1.12). Catalysed by prephenate dehydrogenase: LC071_02520.
(3) 3-(4-Hydroxyphenyl)pyruvate <=> L-Tyrosine. L-Tyrosine + 2-Oxoglutarate <=> 3-(4-Hydroxyphenyl)pyruvate + L-Glutamate (R00734, EC 2.6.1.1, 2.6.1.9). Catalysed by aspartate aminotransferase: LC071_02375; histidinol-phosphate aminotransferase: hisC.

[Reaction sequence 66 (genes listed for only part of it)]
(1) L-Glutamate <=> 4-Aminobutanoate. Reaction R00261. No gene is listed for this step.
(2) 4-Aminobutanoate <=> Succinate semialdehyde. 4-Aminobutanoate + 2-Oxoglutarate <=> Succinate semialdehyde + L-Glutamate (R01648, EC 2.6.1.19). Catalysed by 4-aminobutyrate aminotransferase: LC071_14080; 4-aminobutyrate aminotransferase / (S)-3-amino-2-methylpropionate transaminase / 5-aminovalerate transaminase: gabT (LC071_18090).
(3) Succinate semialdehyde <=> Succinate. Succinate semialdehyde + NAD+ + H2O <=> Succinate + NADH + H+ (R00713, EC 1.2.1.16). Catalysed by succinate-semialdehyde dehydrogenase / glutarate-semialdehyde dehydrogenase: LC071_18095, LC071_20390. Alternatively: Succinate semialdehyde + NADP+ + H2O <=> Succinate + NADPH + H+ (R00714, EC 1.2.1.16, 1.2.1.79). Catalysed by succinate-semialdehyde dehydrogenase / glutarate-semialdehyde dehydrogenase: LC071_18095, LC071_20390.

[Reaction sequence 67 (genes listed for only part of it)]
(1) IMP <=> N6-(1,2-Dicarboxyethyl)-AMP. Reaction R01135. No gene is listed for this step.
(2) N6-(1,2-Dicarboxyethyl)-AMP <=> AMP. N6-(1,2-Dicarboxyethyl)-AMP <=> Fumarate + AMP (R01083, EC 4.3.2.2). Catalysed by adenylosuccinate lyase: purB.
(3) AMP <=> ADP. ATP + AMP <=> 2 ADP (R00127, EC 2.7.4.3). Catalysed by adenylate kinase: LC071_12670.
(4) ADP <=> ATP. ATP + NDP <=> ADP + Nucleoside triphosphate (R00331, EC 2.7.4.6). Catalysed by nucleoside-diphosphate kinase: ndk.

[Reaction sequence 68 (genes listed for only part of it)]
(1) Tetrahydrofolate <=> 5,10-Methylenetetrahydrofolate. 5,10-Methylenetetrahydrofolate + Glycine + H2O <=> Tetrahydrofolate + L-Serine (R00945, EC 2.1.2.1). Catalysed by glycine hydroxymethyltransferase: glyA (LC071_10430).
(2) 5,10-Methylenetetrahydrofolate <=> 5,10-Methenyltetrahydrofolate. 5,10-Methylenetetrahydrofolate + NADP+ <=> 5,10-Methenyltetrahydrofolate + NADPH (R01220, EC 1.5.1.5). Catalysed by methylenetetrahydrofolate dehydrogenase (NADP+) / methenyltetrahydrofolate cyclohydrolase: LC071_02225.
(3) 5,10-Methenyltetrahydrofolate <=> 10-Formyltetrahydrofolate. 5,10-Methenyltetrahydrofolate + H2O <=> 10-Formyltetrahydrofolate + H+ (R01655, EC 3.5.4.9). Catalysed by methylenetetrahydrofolate dehydrogenase (NADP+) / methenyltetrahydrofolate cyclohydrolase: LC071_02225.
(4) 10-Formyltetrahydrofolate <=> Tetrahydrofolate. Reaction R00943. No gene is listed for this step.

[Reaction sequence 69 (genes listed for only part of it)]
(1) L-Histidine <=> Urocanate. L-Histidine <=> Urocanate + Ammonia (R01168, EC 4.3.1.3). Catalysed by histidine ammonia-lyase: hutH (LC071_01960), hutH (LC071_15920).
(2) Urocanate <=> 4-Imidazolone-5-propanoate. 4-Imidazolone-5-propanoate <=> Urocanate + H2O (R02914, EC 4.2.1.49). Catalysed by urocanate hydratase: hutU (LC071_01980).
(3) 4-Imidazolone-5-propanoate <=> N-Formimino-L-glutamate. Reaction R02288. No gene is listed for this step.
(4) N-Formimino-L-glutamate <=> N-Formyl-L-glutamate. Reaction R02286. No gene is listed for this step.
(5) N-Formyl-L-glutamate <=> L-Glutamate. Reaction R00525. No gene is listed for this step.
Alternative to steps 4-5: N-Formimino-L-glutamate <=> L-Glutamate. N-Formimino-L-glutamate + H2O <=> L-Glutamate + Formamide (R02285, EC 3.5.3.8). Catalysed by formiminoglutamase: LC071_01970.

[Reaction sequence 70 (genes listed for only part of it)]
(1) GMP <=> Guanosine. GMP + H2O <=> Guanosine + Orthophosphate (R01227, EC 3.1.3.5). Catalysed by 2',3'-cyclic-nucleotide 2'-phosphodiesterase / 3'-nucleotidase / 5'-nucleotidase: LC071_10150.
(2) Guanosine <=> Guanine. Guanosine + Orthophosphate <=> Guanine + alpha-D-Ribose 1-phosphate (R02147, EC 2.4.2.1). Catalysed by purine-nucleoside phosphorylase: deoD; purine-nucleoside/S-methyl-5'-thioadenosine phosphorylase / adenosine deaminase: pgeF.
(3) Guanine <=> Xanthine. Guanine + H2O <=> Xanthine + Ammonia (R01676, EC 3.5.4.3). Catalysed by guanine deaminase: LC071_16775.
(4) Xanthine <=> Urate. Reaction R02103 or R02107. No gene is listed for this step.

[Reaction sequence 71 (genes listed for only part of it)]
(1) 5-(2-Hydroxyethyl)-4-methylthiazole <=> 4-Methyl-5-(2-phosphooxyethyl)thiazole. Reaction R04448. No gene is listed for this step.
(2) New starting compound: 4-Amino-5-hydroxymethyl-2-methylpyrimidine <=> 4-Amino-2-methyl-5-(phosphooxymethyl)pyrimidine. ATP + 4-Amino-5-hydroxymethyl-2-methylpyrimidine <=> ADP + 4-Amino-2-methyl-5-(phosphooxymethyl)pyrimidine (R03471, EC 2.7.1.49). Catalysed by hydroxymethylpyrimidine/phosphomethylpyrimidine kinase: thiD.
(3) 4-Amino-2-methyl-5-(phosphooxymethyl)pyrimidine <=> 4-Amino-5-hydroxymethyl-2-methylpyrimidine diphosphate. Reaction R04509 (thiD), as in step 7 of reaction sequence 55.
(4) 4-Amino-5-hydroxymethyl-2-methylpyrimidine diphosphate + 4-Methyl-5-(2-phosphooxyethyl)thiazole <=> Thiamin monophosphate. 4-Amino-5-hydroxymethyl-2-methylpyrimidine diphosphate + 4-Methyl-5-(2-phosphooxyethyl)thiazole <=> Diphosphate + Thiamin monophosphate (R03223, EC 2.5.1.3). Catalysed by thiamine-phosphate pyrophosphorylase: thiE.

[Reaction sequence 72 (genes listed for only part of it)]
(1) 3-Phospho-D-glycerate <=> 3-Phosphonooxypyruvate. 3-Phospho-D-glycerate + NAD+ <=> 3-Phosphonooxypyruvate + NADH + H+ (R01513, EC 1.1.1.95). Catalysed by D-3-phosphoglycerate dehydrogenase / 2-oxoglutarate reductase: serA (LC071_02790).
(2) 3-Phosphonooxypyruvate <=> O-Phospho-L-serine. O-Phospho-L-serine + 2-Oxoglutarate <=> 3-Phosphonooxypyruvate + L-Glutamate (R04173, EC 2.6.1.52). Catalysed by phosphoserine aminotransferase: serC (LC071_14970).
(3) O-Phospho-L-serine <=> L-Serine. Reaction R00582. No gene is listed for this step.

[Reaction sequence 73 (genes listed for only part of it)]
(1) Putrescine <=> N-Acetylputrescine. Reaction R01156. No gene is listed for this step.
(2) N-Acetylputrescine <=> N4-Acetylaminobutanal. N-Acetylputrescine + H2O + Oxygen <=> N4-Acetylaminobutanal + Ammonia + Hydrogen peroxide (R04025, EC 1.4.3.4). Catalysed by monoamine oxidase: LC071_01185, LC071_17595.
(3) N4-Acetylaminobutanal <=> 4-Acetamidobutanoate. N4-Acetylaminobutanal + NAD+ + H2O <=> 4-Acetamidobutanoate + NADH + H+ (R05050, EC 1.2.1.3). Catalysed by aldehyde dehydrogenase (NAD+): LC071_06285, LC071_11000, LC071_11300, LC071_13655, LC071_19385.
(4) 4-Acetamidobutanoate <=> 4-Aminobutanoate. Reaction R01987. No gene is listed for this step.

[Reaction sequence 74 (genes listed for only part of it)]
(1) Nitrate <=> Nitrite. Reaction R00791 or R00794 or R00796 or R00798. No gene is listed for this step.
(2) Nitrite <=> Ammonia. Ammonia + 3 NAD+ + 2 H2O <=> Nitrite + 3 NADH + 3 H+ (R00787, EC 1.7.1.4). Catalysed by nitrite reductase [NAD(P)H] small subunit: LC071_19215; nitrite reductase [NAD(P)H] large subunit: LC071_19210. Alternatively: Ammonia + 3 NADP+ + 2 H2O <=> Nitrite + 3 NADPH + 3 H+ (R00789, EC 1.7.1.4). Catalysed by nitrite reductase [NAD(P)H] small subunit: LC071_19215; nitrite reductase [NAD(P)H] large subunit: LC071_19210.

[Reaction sequence 75 (genes listed for only part of it)]
(1) D-Fructose 6-phosphate <=> D-Mannose 6-phosphate. D-Mannose 6-phosphate <=> D-Fructose 6-phosphate (R00772, EC 5.3.1.8). Catalysed by mannose-6-phosphate isomerase: manA (LC071_07560), manA (LC071_09840); mannose-1-phosphate guanylyltransferase / mannose-6-phosphate isomerase: LC071_09855.
(2) D-Mannose 6-phosphate <=> D-Mannose 1-phosphate. Reaction R01818. No gene is listed for this step.
(3) D-Mannose 1-phosphate <=> GDP-mannose. GTP + D-Mannose 1-phosphate <=> Diphosphate + GDP-mannose (R00885, EC 2.7.7.13). Catalysed by mannose-1-phosphate guanylyltransferase / mannose-6-phosphate isomerase: LC071_09855.

[Further reactions]
Propenoyl-CoA <=> Propanoyl-CoA. Propanoyl-CoA + NADP+ <=> Propenoyl-CoA + NADPH + H+ (R00919, EC 1.3.1.-). Catalysed by acrylyl-CoA reductase (NADPH): LC071_13070.
Propanoyl-CoA <=> (S)-Methylmalonyl-CoA. ATP + Propanoyl-CoA + HCO3- <=> ADP + Orthophosphate + (S)-Methylmalonyl-CoA (R01859, EC 6.4.1.3). Catalysed by propionyl-CoA carboxylase beta subunit: LC071_03450.
(S)-Methylmalonyl-CoA <=> (R)-Methylmalonyl-CoA. (R)-Methylmalonyl-CoA <=> (S)-Methylmalonyl-CoA (R02765, EC 5.1.99.1). Catalysed by methylmalonyl-CoA/ethylmalonyl-CoA epimerase: LC071_02170.
3-Oxo-OPC8-CoA <=> OPC6-CoA. OPC6-CoA + Acetyl-CoA <=> CoA + 3-Oxo-OPC8-CoA (R07891, EC 2.3.1.16). Catalysed by acetyl-CoA acyltransferase: LC071_07335.
3-Oxo-OPC6-CoA <=> OPC4-CoA. OPC4-CoA + Acetyl-CoA <=> CoA + 3-Oxo-OPC6-CoA (R07895, EC 2.3.1.16). Catalysed by acetyl-CoA acyltransferase: LC071_07335.
3-Oxo-OPC4-CoA <=> (+)-7-Isojasmonic acid CoA. (+)-7-Isojasmonic acid CoA + Acetyl-CoA <=> CoA + 3-Oxo-OPC4-CoA (R07899, EC 2.3.1.16). Catalysed by acetyl-CoA acyltransferase: LC071_07335.
(2S)-Ethylmalonyl-CoA <=> (2R)-Ethylmalonyl-CoA (R09979, EC 5.1.99.1). Catalysed by methylmalonyl-CoA/ethylmalonyl-CoA epimerase: LC071_02170.
2-Oxoglutarate <=> L-Glutamate. L-Glutamate + NADP+ + H2O <=> 2-Oxoglutarate + Ammonia + NADPH + H+ (R00248, EC 1.4.1.13, 1.4.1.4). Catalysed by glutamate dehydrogenase (NADP+): LC071_17505; glutamate synthase (NADPH) large chain: gltB (LC071_00775); glutamate synthase (NADPH) small chain: LC071_00780.
D-Erythrose 4-phosphate + Glycerone phosphate <=> Sedoheptulose 1,7-bisphosphate. Sedoheptulose 1,7-bisphosphate <=> Glycerone phosphate + D-Erythrose 4-phosphate (R01829, EC 4.1.2.13). Catalysed by fructose-bisphosphate aldolase, class I: LC071_01985; fructose-bisphosphate aldolase, class II: LC071_08700, fba.
5-Aminopentanoate <=> 5-Oxopentanoate. 5-Aminopentanoate + 2-Oxoglutarate <=> 5-Oxopentanoate + L-Glutamate (R02274, EC 2.6.1.48). Catalysed by 4-aminobutyrate aminotransferase / (S)-3-amino-2-methylpropionate transaminase / 5-aminovalerate transaminase: gabT.
5-Oxopentanoate <=> Glutarate. 5-Oxopentanoate + NAD+ + H2O <=> Glutarate + NADH + H+ (R02401, EC 1.2.1.20). Catalysed by succinate-semialdehyde dehydrogenase / glutarate-semialdehyde dehydrogenase: LC071_18095, LC071_20390.
L-2-Aminoadipate <=> 2-Oxoadipate. L-2-Aminoadipate + 2-Oxoglutarate <=> 2-Oxoadipate + L-Glutamate (R01939, EC 2.6.1.39). Catalysed by 2-aminoadipate transaminase: LC071_06525.
Hydroxypyruvate <=> D-Glycerate. D-Glycerate + NAD+ <=> Hydroxypyruvate + NADH + H+ (R01388, EC 1.1.1.26). Catalysed by glyoxylate reductase: LC071_09215.
D-Glycerate <=> 2-Phospho-D-glycerate. D-Glycerate + ATP <=> 2-Phospho-D-glycerate + ADP (R08572, EC 2.7.1.165). Catalysed by glycerate 2-kinase: LC071_07610, LC071_08560, LC071_17005.
Glyoxylate + L-Glutamate <=> 2-Oxoglutarate + Glycine. Glycine + 2-Oxoglutarate <=> Glyoxylate + L-Glutamate (R00372, EC 2.6.1.-). Catalysed by 2-aminoadipate transaminase: LC071_06525.
Glyoxylate <=> Glycine. L-Alanine + Glyoxylate <=> Pyruvate + Glycine (R00369, EC 2.6.1.-). Catalysed by 2-aminoadipate transaminase: LC071_06525.
Uridine <=> alpha-D-Ribose 1-phosphate. Uridine + Orthophosphate <=> Uracil + alpha-D-Ribose 1-phosphate (R01876, EC 2.4.2.2). Catalysed by pyrimidine-nucleoside phosphorylase: LC071_02970.
2-Methoxy-6-all-trans-polyprenyl-1,4-benzoquinol <=> 5-Methoxy-2-methyl-3-(all-trans-polyprenyl)benzene-1,4-diol. S-Adenosyl-L-methionine + 2-Methoxy-6-all-trans-polyprenyl-1,4-benzoquinol <=> S-Adenosyl-L-homocysteine + 5-Methoxy-2-methyl-3-(all-trans-polyprenyl)benzene-1,4-diol (R09737, EC 2.1.1.201). Catalysed by demethylmenaquinone methyltransferase / 2-methoxy-6-polyprenyl-1,4-benzoquinol methylase: LC071_02590.
UDP-glucose <=> UDP-glucuronate. UDP-glucose + H2O + 2 NAD+ <=> UDP-glucuronate + 2 NADH + 2 H+ (R00286, EC 1.1.1.22). Catalysed by UDPglucose 6-dehydrogenase: LC071_06130, LC071_08530.
D-Xylulose <=> D-Xylulose 5-phosphate. ATP + D-Xylulose <=> ADP + D-Xylulose 5-phosphate (R01639, EC 2.7.1.17). Catalysed by xylulokinase: xylB (LC071_02010).
Phenylacetic acid <=> Phenylacetyl-CoA. ATP + Phenylacetic acid + CoA <=> AMP + Diphosphate + Phenylacetyl-CoA (R02539, EC 6.2.1.30). Catalysed by phenylacetate-CoA ligase: paaK (LC071_09355).
Phenylacetyl-CoA <=> 2-(1,2-Epoxy-1,2-dihydrophenyl)acetyl-CoA. Phenylacetyl-CoA + Oxygen + NADPH + H+ <=> 2-(1,2-Epoxy-1,2-dihydrophenyl)acetyl-CoA + H2O + NADP+ (R09838, EC 1.14.13.149). Catalysed by ring-1,2-phenylacetyl-CoA epoxidase subunit PaaA: paaA (LC071_15155); ring-1,2-phenylacetyl-CoA epoxidase subunit PaaB: paaB (LC071_15160); ring-1,2-phenylacetyl-CoA epoxidase subunit PaaD: paaD (LC071_15170).
2-(1,2-Epoxy-1,2-dihydrophenyl)acetyl-CoA <=> 2-Oxepin-2(3H)-ylideneacetyl-CoA (R09837, EC 5.3.3.18). Catalysed by 2-(1,2-epoxy-1,2-dihydrophenyl)acetyl-CoA isomerase: LC071_01655, LC071_15180.
3-Oxo-5,6-dehydrosuberyl-CoA <=> 5-Carboxy-2-pentenoyl-CoA. 3-Oxo-5,6-dehydrosuberyl-CoA + CoA <=> 5-Carboxy-2-pentenoyl-CoA + Acetyl-CoA (R09839, EC 2.3.1.223). Catalysed by 2-(1,2-epoxy-1,2-dihydrophenyl)acetyl-CoA isomerase: LC071_01655, LC071_15180.
(3S)-3-Hydroxyadipyl-CoA <=> 3-Oxoadipyl-CoA. (3S)-3-Hydroxyadipyl-CoA + NAD+ <=> 3-Oxoadipyl-CoA + NADH + H+ (R06941, EC 1.1.1.157). Catalysed by 3-hydroxybutyryl-CoA dehydrogenase: LC071_01165, LC071_01690, LC071_06745, LC071_10585.
3-Oxoadipyl-CoA <=> Succinyl-CoA. Succinyl-CoA + Acetyl-CoA <=> CoA + 3-Oxoadipyl-CoA (R00829, EC 2.3.1.16). Catalysed by acetyl-CoA acyltransferase: LC071_07335.
L-Galactose <=> L-Galactono-1,4-lactone. L-Galactose + NAD+ <=> L-Galactono-1,4-lactone + NADH + H+ (R07675, EC 1.1.1.122). Catalysed by D-threo-aldose 1-dehydrogenase: LC071_02200.
Oxaloacetate <=> L-Aspartate. L-Aspartate + 2-Oxoglutarate <=> Oxaloacetate + L-Glutamate (R00355, EC 2.6.1.1). Catalysed by aspartate aminotransferase: LC071_02375.
Anthraniloyl-CoA <=> 2-Methylquinolin-4-ol. Anthraniloyl-CoA + 2 Malonyl-CoA <=> 2-Methylquinolin-4-ol + 3 CO2 + 3 CoA (R12049, EC 2.3.1.-). Catalysed by acyl carrier protein: acpP (LC071_21850).
Indoleglycerol phosphate <=> Indole. Indoleglycerol phosphate <=> Indole + D-Glyceraldehyde 3-phosphate (R02340, EC 4.2.1.20). Catalysed by tryptophan synthase beta chain: trpB (LC071_02535).
Acetate <=> Acetyl-CoA. ATP + Acetate + CoA <=> AMP + Diphosphate + Acetyl-CoA (R00235, EC 6.2.1.1). Catalysed by acetyl-CoA synthetase: LC071_05780.
5,10-Methylenetetrahydrofolate <=> 5-Methyltetrahydrofolate. 5-Methyltetrahydrofolate + NAD+ <=> 5,10-Methylenetetrahydrofolate + NADH + H+ (R07168, EC 1.5.1.54). Catalysed by methionine synthase / methylenetetrahydrofolate reductase (NADH): LC071_04075.
2-Oxo-3-hydroxy-4-phosphobutanoate <=> O-Phospho-4-hydroxy-L-threonine. O-Phospho-4-hydroxy-L-threonine + 2-Oxoglutarate <=> 2-Oxo-3-hydroxy-4-phosphobutanoate + L-Glutamate (R05085, EC 2.6.1.52). Catalysed by phosphoserine aminotransferase: serC.
D-Galactonate <=> 2-Dehydro-3-deoxy-D-galactonate. D-Galactonate <=> 2-Dehydro-3-deoxy-D-galactonate + H2O (R03033, EC 4.2.1.6). Catalysed by galactonate dehydratase: dgoD (LC071_09815), dgoD (LC071_18830).
Thiamin monophosphate <=> Thiamine. Thiamin monophosphate + H2O <=> Thiamine + Orthophosphate (R02135, EC 3.1.3.1, 3.1.3.100). Catalysed by alkaline phosphatase: LC071_17485; ribosome biogenesis GTPase / thiamine phosphate phosphatase: rsgA (LC071_15675), rsgA (LC071_21775).
Thiamine <=> Thiamin diphosphate. ATP + Thiamine <=> AMP + Thiamin diphosphate (R00619, EC 2.7.6.2). Catalysed by thiamine pyrophosphokinase: LC071_21790.
UDP-N-acetyl-alpha-D-glucosamine <=> UDP-2-acetamido-4-dehydro-2,6-dideoxyglucose. UDP-N-acetyl-alpha-D-glucosamine <=> UDP-2-acetamido-4-dehydro-2,6-dideoxyglucose + H2O (R10266, EC 4.2.1.135). Catalysed by UDP-N-acetylglucosamine 4,6-dehydratase: LC071_09550.
2-trans,6-trans-Farnesal <=> Farnesoic acid. 2-trans,6-trans-Farnesal + NAD+ + H2O <=> Farnesoic acid + NADH + H+ (R08146, EC 1.2.1.3). Catalysed by aldehyde dehydrogenase (NAD+): LC071_06285, LC071_11000, LC071_11300, LC071_13655, LC071_19385.
Uracil <=> 5,6-Dihydrouracil. 5,6-Dihydrouracil + NAD+ <=> Uracil + NADH + H+ (R00977, EC 1.3.1.1). Catalysed by dihydropyrimidine dehydrogenase (NAD+) subunit PreA: preA (LC071_00875).
3-Ureidopropionate <=> beta-Alanine. 3-Ureidopropionate + H2O <=> beta-Alanine + CO2 + Ammonia (R00905, EC 3.5.1.6). Catalysed by beta-ureidopropionase: LC071_00865; beta-ureidopropionase / N-carbamoyl-L-amino-acid hydrolase: LC071_09225, LC071_18080.
Thymine <=> (R)-5,6-Dihydrothymine. (R)-5,6-Dihydrothymine + NAD+ <=> Thymine + NADH + H+ (R11026, EC 1.3.1.1). Catalysed by dihydropyrimidine dehydrogenase (NAD+) subunit PreA: preA.
(R)-3-Ureidoisobutyrate <=> (R)-3-Amino-2-methylpropanoate. (R)-3-Ureidoisobutyrate + H2O <=> (R)-3-Amino-2-methylpropanoate + CO2 + Ammonia (R04666, EC 3.5.1.6). Catalysed by beta-ureidopropionase: LC071_00865; beta-ureidopropionase / N-carbamoyl-L-amino-acid hydrolase: LC071_09225, LC071_18080.
L-Threonine <=> 2-Oxobutanoate. L-Threonine <=> 2-Oxobutanoate + Ammonia (R00996, EC 4.3.1.19). Catalysed by threonine dehydratase: ilvA (LC071_01090), ilvA (LC071_07230), eutB (LC071_17415).
7,8-Dihydroneopterin 3'-triphosphate <=> 6-Pyruvoyltetrahydropterin. 7,8-Dihydroneopterin 3'-triphosphate <=> 6-Pyruvoyltetrahydropterin + Triphosphate (R04286, EC 4.2.3.12). Catalysed by 6-pyruvoyltetrahydropterin/6-carboxytetrahydropterin synthase: queD.
(2S)-3-Sulfolactaldehyde <=> (S)-3-Sulfolactate. (2S)-3-Sulfolactaldehyde + NADP+ + H2O <=> (S)-3-Sulfolactate + NADPH + H+ (R11678, EC 1.2.1.97). Catalysed by 3-sulfolactaldehyde dehydrogenase: LC071_08695.
Chorismate <=> Anthranilate. Chorismate + Ammonia <=> Anthranilate + Pyruvate + H2O (R00985, EC 4.1.3.27). Catalysed by anthranilate synthase component I: trpE (LC071_02555).
Chorismate <=> Anthranilate. Chorismate + L-Glutamine <=> Anthranilate + Pyruvate + L-Glutamate (R00986, EC 4.1.3.27). Catalysed by anthranilate synthase component I: trpE.
Anthranilate <=> N-(5-Phospho-D-ribosyl)anthranilate. N-(5-Phospho-D-ribosyl)anthranilate + Diphosphate <=> Anthranilate + 5-Phospho-alpha-D-ribose 1-diphosphate (R01073, EC 2.4.2.18). Catalysed by anthranilate phosphoribosyltransferase: trpD (LC071_02550).
N-(5-Phospho-D-ribosyl)anthranilate <=> 1-(2-Carboxyphenylamino)-1-deoxy-D-ribulose 5-phosphate (R03509, EC 5.3.1.24). Catalysed by phosphoribosylanthranilate isomerase: LC071_02540.
Indoleglycerol phosphate <=> L-Tryptophan. L-Serine + Indoleglycerol phosphate <=> L-Tryptophan + D-Glyceraldehyde 3-phosphate + H2O (R02722, EC 4.2.1.20). Catalysed by tryptophan synthase beta chain: trpB.
(2R)-O-Phospho-3-sulfolactate <=> (2R)-3-Sulfolactate. (2R)-O-Phospho-3-sulfolactate + H2O <=> (2R)-3-Sulfolactate + Orthophosphate (R05789, EC 3.1.3.71). Catalysed by 2-phosphosulfolactate phosphatase: LC071_01670.
(2R)-3-Sulfolactate <=> 3-Sulfopyruvate. (2R)-3-Sulfolactate + NAD+ <=> 3-Sulfopyruvate + NADH + H+ (R07136, EC 1.1.1.37). Catalysed by malate dehydrogenase: mdh.
L-Arginine <=> L-Ornithine + Urea. L-Arginine + H2O <=> L-Ornithine + Urea (R00551, EC 3.5.3.1). Catalysed by arginase: rocF (LC071_12845).
L-Aspartate 4-semialdehyde <=> L-2,4-Diaminobutanoate. L-Glutamate + L-Aspartate 4-semialdehyde <=> 2-Oxoglutarate + L-2,4-Diaminobutanoate (R06977, EC 2.6.1.76). Catalysed by diaminobutyrate-2-oxoglutarate transaminase: LC071_01195.
L-Tyrosine <=> 3-(4-Hydroxyphenyl)pyruvate. L-Tyrosine + H2O + Oxygen <=> 3-(4-Hydroxyphenyl)pyruvate + Ammonia + Hydrogen peroxide (R00729, EC 1.4.3.2). Catalysed by L-amino-acid oxidase: LC071_01185, LC071_17595.
3-(4-Hydroxyphenyl)pyruvate <=> Homogentisate. 3-(4-Hydroxyphenyl)pyruvate + Oxygen <=> Homogentisate + CO2 (R02521, EC 1.13.11.27). Catalysed by 4-hydroxyphenylpyruvate dioxygenase: hppD (LC071_11950).
Propanoyl-CoA <=> Propenoyl-CoA. Electron-transferring flavoprotein + Propanoyl-CoA <=> Reduced electron-transferring flavoprotein + Propenoyl-CoA (R04432, EC 1.3.8.1). Catalysed by butyryl-CoA dehydrogenase: LC071_10575.
3-Oxopropanoate <=> Acetyl-CoA. 3-Oxopropanoate + CoA + NAD+ <=> Acetyl-CoA + CO2 + NADH + H+ (R00705, EC 1.2.1.18, 1.2.1.27). Catalysed by malonate-semialdehyde dehydrogenase (acetylating) / methylmalonate-semialdehyde dehydrogenase: LC071_00905, LC071_18165.
3-Oxopropanoate <=> Acetyl-CoA. 3-Oxopropanoate + CoA + NADP+ <=> Acetyl-CoA + CO2 + NADPH + H+ (R00706, EC 1.2.1.18). Catalysed by malonate-semialdehyde dehydrogenase (acetylating) / methylmalonate-semialdehyde dehydrogenase: LC071_00905, LC071_18165.
O-Phospho-L-homoserine <=> L-Threonine. O-Phospho-L-homoserine + H2O <=> L-Threonine + Orthophosphate (R01466, EC 4.2.3.1). Catalysed by threonine synthase: LC071_19340, thrC (LC071_21565).
2-Hydroxycyclohexane-1-carbonyl-CoA <=> 2-Oxocyclohexane-1-carbonyl-CoA. 2-Hydroxycyclohexane-1-carbonyl-CoA + NAD+ <=> 2-Oxocyclohexane-1-carbonyl-CoA + NADH + H+ (R05582, EC 1.1.1.-). Catalysed by 2-hydroxycyclohexanecarboxyl-CoA dehydrogenase: fabG (LC071_06750).
Ascorbate <=> L-Ascorbate 6-phosphate. Protein N(pi)-phospho-L-histidine + Ascorbate <=> Protein histidine + L-Ascorbate 6-phosphate (R07671, EC 2.7.1.194). Catalysed by ascorbate PTS system EIIB component: LC071_11280; ascorbate PTS system EIIC component: LC071_11285.
Dimethylamine <=> 2-(Methylthio)ethanesulfonate. Dimethylamine + Coenzyme M <=> 2-(Methylthio)ethanesulfonate + Methylamine (R09999, EC 2.1.1.247, 2.1.1.249). Catalysed by dimethylamine corrinoid protein: LC071_13095.
Acetoacetate <=> (R)-3-Hydroxybutanoate. (R)-3-Hydroxybutanoate + NAD+ <=> Acetoacetate + NADH + H+ (R01361, EC 1.1.1.30). Catalysed by 3-hydroxybutyrate dehydrogenase: LC071_03145, LC071_15665, LC071_17540.
L-Serine <=> Pyruvate. L-Serine <=> Pyruvate + Ammonia (R00220, EC 4.3.1.17, 4.3.1.19). Catalysed by L-serine dehydratase: sdaAB (LC071_21815), sdaAA (LC071_21820); threonine dehydratase: ilvA, eutB.
3-Aminopropanal <=> beta-Alanine. 3-Aminopropanal + NAD+ + H2O <=> beta-Alanine + NADH + H+ (R00904, EC 1.2.1.3). Catalysed by aldehyde dehydrogenase (NAD+): LC071_06285, LC071_11000, LC071_11300, LC071_13655, LC071_19385.

The pathway described above: Metabolic pathways - Guptibacillus hwajinpoensis
KEGG pathway phj01100
